Arginine biosynthesis - Clostridium perfringens SM101
KEGG pathway cpr00220
Organism: Clostridium perfringens SM101 (Prokaryotes > Bacteria > Clostridia > Clostridium)
The steps and any description are KEGG's general ones. This genome's genes are matched to them by orthology.
Class: Metabolism > Amino acid metabolism

Ornithine-ammonia cycle (module M00978, partly present):
1. Ammonia => L-Glutamine. ATP + L-Glutamate + Ammonia <=> ADP + Orthophosphate + L-Glutamine (R00253, EC 6.3.1.2). Catalysed by glutamine synthetase: CPR_2573.
2. L-Glutamine => Carbamoyl phosphate. 2 ATP + L-Glutamine + HCO3- + H2O <=> 2 ADP + Orthophosphate + L-Glutamate + Carbamoyl phosphate (R00575, EC 6.3.5.5). Catalysed by carbamoyl-phosphate synthase large subunit: carB (CPR_2576); carbamoyl-phosphate synthase small subunit: carA (CPR_2577).
3. Carbamoyl phosphate => L-Citrulline. Carbamoyl phosphate + L-Ornithine <=> Orthophosphate + L-Citrulline (R01398, EC 2.1.3.3). Catalysed by ornithine carbamoyltransferase: argF (CPR_0158).
4. L-Citrulline => N-(L-Arginino)succinate. Reaction R01954. No gene is listed for this step.
5. N-(L-Arginino)succinate => L-Arginine. Reaction R01086. No gene is listed for this step.
6. L-Arginine => CO2 + Ammonia. Reaction R13308. No gene is listed for this step.

Further reactions:
Ammonia <=> Carbamoyl phosphate. ATP + Ammonia + HCO3- <=> ADP + Carbamoyl phosphate + H2O (R00150, EC 2.7.2.2). Catalysed by carbamate kinase: arcC (CPR_0160).
L-Glutamate <=> Ammonia. L-Glutamate + NADP+ + H2O <=> 2-Oxoglutarate + Ammonia + NADPH + H+ (R00248, EC 1.4.1.4). Catalysed by glutamate dehydrogenase (NADP+): gdhA (CPR_1499).
L-Arginine <=> L-Citrulline. L-Arginine + H2O <=> L-Citrulline + Ammonia (R00552, EC 3.5.3.6). Catalysed by arginine deiminase: arcA (CPR_0157).
L-Glutamine => Ammonia. L-Glutamine + H2O <=> L-Glutamate + Ammonia (R00256, EC 3.5.1.2, 6.3.5.5). Catalysed by glutaminase: CPR_0557, CPR_1963; carbamoyl-phosphate synthase large subunit: carB; carbamoyl-phosphate synthase small subunit: carA.
2-Oxoglutarate => L-Glutamate. L-Aspartate + 2-Oxoglutarate <=> Oxaloacetate + L-Glutamate (R00355, EC 2.6.1.1). Catalysed by aspartate aminotransferase: aspB (CPR_1642).
